R_bromii_L263 (cumbof/muODE): formaldehyde assimilation II (assimilatory RuMP Cycle)
Organism: an organism or community that the file does not name
23 reactions and 4 genes.

1. D-Ribulose-5-phosphate 3-epimerase, EC 5.1.3.1
   D-Ribulose5-phosphate <-> D-Xylulose5-phosphate  (cytosol)
   Genes: NZ_DS480319_1_47

2. ATP:Sedoheptulose 7-phosphate 1-phosphotransferase, EC 2.7.1.11
   ATP + Sedoheptulose7-phosphate -> H+ + ADP + Sedoheptulose 1,7-bisphosphate  (cytosol)
   Genes: NZ_DS480312_1_327

3. Sedoheptulose 1,7-bisphosphate D-glyceraldehyde-3-phosphate-lyase, EC 4.1.2.13
   Sedoheptulose 1,7-bisphosphate <-> Glycerone-phosphate + D-Erythrose4-phosphate  (cytosol)
   Genes: NZ_DS480321_1_108

4. D-fructose-1,6-bisphosphate D-glyceraldehyde-3-phosphate-lyase (glycerone-phosphate-forming), EC 4.1.2.13
   D-fructose-1,6-bisphosphate <-> Glycerone-phosphate + Glyceraldehyde3-phosphate  (cytosol)
   Genes: NZ_DS480321_1_108

5. D-Fructose 1-phosphate D-glyceraldehyde-3-phosphate-lyase, EC 4.1.2.13
   D-fructose-1-phosphate <-> Glycerone-phosphate + D-Glyceraldehyde  (cytosol)
   Genes: NZ_DS480321_1_108

6. beta-D-fructose-1,6-bisphosphate D-glyceraldehyde-3-phosphate-lyase (glycerone-phosphate-forming), EC 4.1.2.13
   1,6-di-O-phosphonato-beta-D-fructofuranose <-> Glycerone-phosphate + Glyceraldehyde3-phosphate  (cytosol)
   Genes: NZ_DS480321_1_108

7. sedoheptulose-7-phosphate:D-glyceraldehyde-3-phosphate glyceronetransferase, EC 2.2.1.2
   Glyceraldehyde3-phosphate + Sedoheptulose7-phosphate <-> D-fructose-6-phosphate + D-Erythrose4-phosphate  (cytosol)
   Genes: NZ_DS480313_1_18

8. ATP:D-fructose-6-phosphate 1-phosphotransferase, EC 2.7.1.11
   ATP + D-fructose-6-phosphate -> H+ + ADP + D-fructose-1,6-bisphosphate  (cytosol)
   Genes: NZ_DS480312_1_327

9. CTP:D-fructose-6-phosphate 1-phosphotransferase, EC 2.7.1.11
   CTP + D-fructose-6-phosphate -> H+ + CDP + D-fructose-1,6-bisphosphate  (cytosol)
   Genes: NZ_DS480312_1_327

10. UTP:D-fructose-6-phosphate 1-phosphotransferase, EC 2.7.1.11
   UTP + D-fructose-6-phosphate -> H+ + UDP + D-fructose-1,6-bisphosphate  (cytosol)
   Genes: NZ_DS480312_1_327

11. ITP:D-fructose-6-phosphate 1-phosphotransferase, EC 2.7.1.11
   ITP + D-fructose-6-phosphate -> H+ + IDP + D-fructose-1,6-bisphosphate  (cytosol)
   Genes: NZ_DS480312_1_327

12. CTP:Sedoheptulose 7-phosphate 1-phosphotransferase, EC 2.7.1.11
   CTP + Sedoheptulose7-phosphate -> H+ + CDP + Sedoheptulose 1,7-bisphosphate  (cytosol)
   Genes: NZ_DS480312_1_327

13. UTP:Sedoheptulose 7-phosphate 1-phosphotransferase, EC 2.7.1.11
   UTP + Sedoheptulose7-phosphate -> H+ + UDP + Sedoheptulose 1,7-bisphosphate  (cytosol)
   Genes: NZ_DS480312_1_327

14. ITP:Sedoheptulose 7-phosphate 1-phosphotransferase, EC 2.7.1.11
   ITP + Sedoheptulose7-phosphate -> H+ + IDP + Sedoheptulose 1,7-bisphosphate  (cytosol)
   Genes: NZ_DS480312_1_327

15. ATP:D-tagatose-6-phosphate 1-phosphotransferase, EC 2.7.1.11
   ATP + D-Tagatose 6-phosphate -> H+ + ADP + D-Tagatose 1,6-biphosphate  (cytosol)
   Genes: NZ_DS480312_1_327

16. CTP:D-Tagatose 6-phosphate 1-phosphotransferase, EC 2.7.1.11
   CTP + D-Tagatose 6-phosphate -> H+ + CDP + D-Tagatose 1,6-biphosphate  (cytosol)
   Genes: NZ_DS480312_1_327

17. UTP:D-Tagatose 6-phosphate 1-phosphotransferase, EC 2.7.1.11
   UTP + D-Tagatose 6-phosphate -> H+ + UDP + D-Tagatose 1,6-biphosphate  (cytosol)
   Genes: NZ_DS480312_1_327

18. ITP:D-Tagatose 6-phosphate 1-phosphotransferase, EC 2.7.1.11
   ITP + D-Tagatose 6-phosphate -> H+ + IDP + D-Tagatose 1,6-biphosphate  (cytosol)
   Genes: NZ_DS480312_1_327

19. CTP:D-fructose-6-phosphate 1-phosphotransferase, EC 2.7.1.11
   CTP + 6-O-phosphonato-beta-D-fructofuranose -> H+ + CDP + 1,6-di-O-phosphonato-beta-D-fructofuranose  (cytosol)
   Genes: NZ_DS480312_1_327

20. UTP:D-fructose-6-phosphate 1-phosphotransferase, EC 2.7.1.11
   UTP + 6-O-phosphonato-beta-D-fructofuranose -> H+ + UDP + 1,6-di-O-phosphonato-beta-D-fructofuranose  (cytosol)
   Genes: NZ_DS480312_1_327

21. ITP:D-fructose-6-phosphate 1-phosphotransferase, EC 2.7.1.11
   ITP + 6-O-phosphonato-beta-D-fructofuranose -> H+ + IDP + 1,6-di-O-phosphonato-beta-D-fructofuranose  (cytosol)
   Genes: NZ_DS480312_1_327

22. ATP:D-fructose-6-phosphate 1-phosphotransferase, EC 2.7.1.11
   ATP + 6-O-phosphonato-beta-D-fructofuranose -> H+ + ADP + 1,6-di-O-phosphonato-beta-D-fructofuranose  (cytosol)
   Genes: NZ_DS480312_1_327

23. Ribulose Phosphate 3 Epimerase, EC 5.1.3.1
   L-ribulose-5-phosphate <-> L-Xylulose 5-phosphate  (cytosol)
   Genes: NZ_DS480319_1_47

Genes: NZ_DS480312_1_327, NZ_DS480321_1_108, NZ_DS480319_1_47, NZ_DS480313_1_18